biotin biosynthesis I in Streptococcus sp. HMSC065C01
Subsystem of 1739422.0 (lanl/friendlyNets), a genome-scale metabolic model of Streptococcus sp. HMSC065C01. It holds 9 reactions and 4 genes.
The model file names no subsystems; reactions are grouped by the subsystem or pathway that their identifiers have in BiGG, VMH, KEGG or MetaCyc, so a group may be only a fragment of its pathway.

- S-Adenosyl-L-methionine + Malonyl-acyl-carrierprotein- -> S-Adenosyl-homocysteine + Malonyl-acp-methyl-ester in the cytosol. rxn41452_c0 (EC 2.1.1.197), no gene assigned.
- Malonyl-acp-methyl-ester + Malonyl-acyl-carrierprotein- <-> CO2 + ACP + 3-Ketoglutaryl-ACP-methyl-ester in the cytosol. 3-oxo-glutaryl-[acp] methyl ester synthase, encoded by WP_070594584.1 or WP_003010454.1.
- 3-Ketoglutaryl-ACP-methyl-ester + NADPH + H+ <-> 3-Hydroxyglutaryl-ACP-methyl-ester + NADP in the cytosol. 3-oxo-glutaryl-[acp] methyl ester reductase (EC 1.1.1.100), encoded by WP_003010456.1.
- 3-Hydroxyglutaryl-ACP-methyl-ester -> Enoylglutaryl-ACP-methyl-esters + H2O in the cytosol. RXN-11477 (EC 4.2.1.59), encoded by WP_003004019.1.
- NADPH + H+ + Enoylglutaryl-ACP-methyl-esters -> Glutaryl-ACP-methyl-esters + NADP in the cytosol. RXN-11478 (EC 1.3.1.10), no gene assigned.
- Malonyl-acyl-carrierprotein- + Glutaryl-ACP-methyl-esters -> CO2 + ACP + 3-Ketopimeloyl-ACP-methyl-esters in the cytosol. RXN-11479 (EC 2.3.1.41), no gene assigned.
- 3-Ketopimeloyl-ACP-methyl-esters + NADPH + H+ <-> NADP + 3-hydroxypimeloyl-ACP-methyl-esters in the cytosol. 3-oxo-pimeloyl-[acp] methyl ester reductase (EC 1.1.1.100), encoded by WP_003010456.1.
- 3-hydroxypimeloyl-ACP-methyl-esters -> Enoylpimeloyl-ACP-methyl-esters + H2O in the cytosol. RXN-11481 (EC 4.2.1.59), encoded by WP_003004019.1.
- NADPH + H+ + Enoylpimeloyl-ACP-methyl-esters -> NADP + O-[S-(6-methoxycarbonylhexanoyl)pantetheine-4'-phosphoryl]-L-serine(1-) residue in the cytosol. RXN-11482 (EC 1.3.1.10), no gene assigned.